Model Exported from COBRA Toolbox (emilpaulitz/PCM): Glutathione metabolism
Organism: Arabidopsis thaliana
8 reactions and 11 genes.

1. Isocitrate:NADP+ oxidoreductase (decarboxylating), EC 1.1.1.42
   NADP+ + Isocitrate <=> NADPH + CO2, carbon dioxide + alpha-Ketoglutarate, 2-Oxoglutarate  (chloroplast)
   Genes: lcl_NC_050097.1_prot_NP_001130558.1_1683
   KEGG R00267; MetaNetX MNXR191121

2. glutathione:NADP+ oxidoreductase, EC 1.8.1.7
   NADPH + H+, proton + Glutathione disulfide => NADP+ + 2 Glutathione  (chloroplast)
   Genes: LOC541986
   Rhea 11740, 11741; KEGG R00115; MetaNetX MNXR100098

3. glutathione:hydrogen-peroxide oxidoreductase, EC 1.11.1.9
   Hydrogen peroxide + 2 Glutathione => 2 H2O, water + Glutathione disulfide  (chloroplast)
   Genes: GPX7 [At4g31870]
   Rhea 16833, 16834; KEGG R00274; MetaNetX MNXR100446
   Note: Imported from aragem model, gpr from Uniprot

4. L-cysteinylglycine dipeptidase, EC 3.4.11.1, 3.4.11.2, 3.4.11.23, 3.4.13.-
   H2O, water + Cys-Gly => Glycine + Cysteine  (chloroplast)
   Genes: AT4G30910 [At4g30910] or LAP2 [At4g30920]
   Rhea 28783, 28784; KEGG R00899; MetaNetX MNXR95828
   Note: Imported from aragem model, gpr from Uniprot

5. gamma-L-glutamyl-L-cysteine:glycine ligase (ADP-forming), EC 6.3.2.3
   Adenosine 5-triphosphate + Glycine + gamma-L-Glutamyl-L-cysteine => Adenosine 5-diphosphate + Orthophosphate + Glutathione + 2 H+, proton  (chloroplast)
   Genes: GSH2 [At5g27380]
   Rhea 13557, 13558; KEGG R00497; MetaNetX MNXR100450
   Note: Imported from aragem model, gpr from Uniprot

6. glutathione:dehydroascorbate oxidoreductase, EC 1.8.5.1
   2 Glutathione + Dehydroascorbate => Ascorbate + Glutathione disulfide  (chloroplast)
   Genes: DHAR3 [At5g16710]
   KEGG R01108; MetaNetX MNXR191861
   Note: Imported from aragem model, gpr from Uniprot

7. glutathione gamma-glutamylaminopeptidase, EC 3.4.19.13
   H2O, water + Glutathione => Glutamate + Cys-Gly  (chloroplast)
   Genes: unknown gene
   Rhea 28807, 28808; KEGG R00494; MetaNetX MNXR100136
   Note: Evidence and GPR from Uniprot or BRENDA

8. L-glutamate:L-cysteine gamma-ligase (ADP-forming), EC 6.3.2.2
   Adenosine 5-triphosphate + Glutamate + Cysteine => Adenosine 5-diphosphate + Orthophosphate + gamma-L-Glutamyl-L-cysteine  (chloroplast)
   Genes: LOC100381846 or lcl_NC_050101.1_prot_NP_001105142.1_445 or lcl_NC_050101.1_prot_XP_008648285.1_444 or lcl_NC_050103.1_prot_NP_001348474.1_2816
   Rhea 13285, 13286; KEGG R00894; MetaNetX MNXR100074

Genes: LOC541986, lcl_NC_050097.1_prot_NP_001130558.1_1683, LOC100381846, lcl_NC_050101.1_prot_NP_001105142.1_445, lcl_NC_050101.1_prot_XP_008648285.1_444, lcl_NC_050103.1_prot_NP_001348474.1_2816, GPX7, GSH2, AT4G30910, LAP2, DHAR3